blankName (saracardoso/Metabolic_Models), a genome-scale metabolic model of Homo sapiens: subsystems with one or two reactions

- H+ + heptadecanoyl-CoA + NADPH + O2 → (10Z)-heptadecenoyl-CoA + 2 H2O + NADP+ in the cytosol. MAR02288 (EC 1.14.19.1), encoded by SCD or SCD5. Closed in the default model.
- H+ + heptadecanoyl-CoA + NADPH + O2 → 9-heptadecenoyl-CoA + 2 H2O + NADP+ in the cytosol. MAR02289 (EC 1.14.19.1), encoded by SCD or SCD5. Closed in the default model.
Subsystem: Fatty acid desaturation (odd-chain)

- H+ + lipoic acid + NADH ⇌ dihydrolipoate + NAD+ in the cytosol. MAR06397 (EC 1.8.1.4), encoded by DLD.
Subsystem: Lipoic acid metabolism

- 10 CoA + 10 H2O + 10 NAD+ + 10 O2 + tricosanoyl-CoA → 10 acetyl-CoA + 10 H+ + 10 H2O2 + 10 NADH + propanoyl-CoA in the peroxisome. MAR03056, no gene assigned. PMID 16756494. Closed in the default model.
Subsystem: Beta oxidation of odd-chain fatty acids (peroxisomal)

- 2 ATP + CO2 + H2O + NH4+ → 2 ADP + carbamoyl-phosphate + 3 H+ + Pi in the mitochondria. Carbon-Dioxide:Ammonia Ligase (ADP-Forming, Carbamate-Phosphorylating) (EC 6.3.4.16), encoded by CPS1. PMID 15897806, 175068, 2893372, 3886433, 4347313, 7248316. Closed in the default model.
- 4-aminobutanal ⇌ 1-pyrroline + H2O in the cytosol. RE0691C, no gene assigned. PMID 10047787, 7040832.
Subsystem: Urea cycle

- monodehydroascorbate → dehydroascorbic acid + H+ in the cytosol. RE2898C (EC 1.1.1.188), no gene assigned. PMID 11160563.
Subsystem: Vitamin C metabolism

- FAD + H2O → AMP + 2 H+ + FMN in the extracellular. FAD Diphosphatase, encoded by ENPP1.
Subsystem: Vitamin B2 metabolism

- H2O + CoA → Pi + dephospho-CoA in the extracellular. Lysosomal Acid Phosphorylase (CoA), no gene assigned. Closed in the default model.
Subsystem: CoA catabolism

- ATP + CoA + benzoate → AMP + PPi + Benzoyl Coenzyme A in the mitochondria. Benzoyl Coenzyme A Formation, no gene assigned. PMID 20849615, 23342949.
- glycine + Benzoyl Coenzyme A → CoA + H+ + hippurate in the mitochondria. Hippurate (Benzoylglycinate) Formation, no gene assigned. PMID 20849615, 23342949.
Subsystem: Hippurate metabolism